Peptidoglycan biosynthesis - Campylobacter jejuni subsp. jejuni ICDCCJ07001
KEGG pathway cjn00550
Organism: Campylobacter jejuni subsp. jejuni ICDCCJ07001 (Prokaryotes > Bacteria > Campylobacterota > Campylobacter)
Genes are placed on KEGG's reference pathway by orthology. The organism may not use every step.
Class: Metabolism > Glycan biosynthesis and metabolism

Peptidoglycan is a macromolecule made of long aminosugar strands cross-linked by short peptides. It forms the cell wall in bacteria surrounding the cytoplasmic membrane. The glycan strands are typically comprised of repeating N-acetylglucosamine (GlcNAc) and N-acetylmuramic acid (MurNAc) disaccharides. Each MurNAc is linked to a peptide of three to five amino acid residues. Disaccharide subunits are first assembled on the cytoplasmic side of the bacterial membrane on a polyisoprenoid anchor (lipid I and II). Polymerization of disaccharide subunits by transglycosylases and cross-linking of glycan strands by transpeptidases occur on the other side of the membrane. Bacterial cell wall biosynthesis inhibitors form a major class of antibiotics.

## Reactions
* UDP-N-acetyl-alpha-D-glucosamine => UDP-N-acetyl-3-(1-carboxyvinyl)-D-glucosamine. Phosphoenolpyruvate + UDP-N-acetyl-alpha-D-glucosamine <=> UDP-N-acetyl-3-(1-carboxyvinyl)-D-glucosamine + Orthophosphate (R00660, EC 2.5.1.7). Catalysed by UDP-N-acetylglucosamine 1-carboxyvinyltransferase: ICDCCJ07001_823.
* UDP-N-acetyl-3-(1-carboxyvinyl)-D-glucosamine => UDP-N-acetylmuramate. UDP-N-acetylmuramate + NAD+ <=> UDP-N-acetyl-3-(1-carboxyvinyl)-D-glucosamine + NADH + H+ (R03191, EC 1.3.1.98). Catalysed by UDP-N-acetylmuramate dehydrogenase: ICDCCJ07001_1587.
* UDP-N-acetylmuramate => UDP-N-acetylmuramoyl-L-alanine. ATP + UDP-N-acetylmuramate + L-Alanine <=> ADP + Orthophosphate + UDP-N-acetylmuramoyl-L-alanine (R03193, EC 6.3.2.8). Catalysed by UDP-N-acetylmuramate--alanine ligase: ICDCCJ07001_1017.
* UDP-N-acetylmuramoyl-L-alanine => UDP-N-acetylmuramoyl-L-alanyl-D-glutamate. ATP + UDP-N-acetylmuramoyl-L-alanine + D-Glutamate <=> ADP + Orthophosphate + UDP-N-acetylmuramoyl-L-alanyl-D-glutamate (R02783, EC 6.3.2.9). Catalysed by UDP-N-acetylmuramoylalanine--D-glutamate ligase: ICDCCJ07001_398.
* UDP-N-acetylmuramoyl-L-alanyl-gamma-D-glutamyl-L-lysine + D-Alanyl-D-alanine => UDPMurNAc(oyl-L-Ala-D-gamma-Glu-L-Lys-D-Ala-D-Ala). ATP + UDP-N-acetylmuramoyl-L-alanyl-gamma-D-glutamyl-L-lysine + D-Alanyl-D-alanine <=> ADP + Orthophosphate + UDPMurNAc(oyl-L-Ala-D-gamma-Glu-L-Lys-D-Ala-D-Ala) (R04573, EC 6.3.2.10). Catalysed by UDP-N-acetylmuramoyl-tripeptide--D-alanyl-D-alanine ligase: ICDCCJ07001_768.
* UDPMurNAc(oyl-L-Ala-D-gamma-Glu-L-Lys-D-Ala-D-Ala) + di-trans,poly-cis-Undecaprenyl phosphate => MurAc(oyl-L-Ala-D-gamma-Glu-L-Lys-D-Ala-D-Ala)-diphospho-undecaprenol. UDPMurNAc(oyl-L-Ala-D-gamma-Glu-L-Lys-D-Ala-D-Ala) + di-trans,poly-cis-Undecaprenyl phosphate <=> UMP + MurAc(oyl-L-Ala-D-gamma-Glu-L-Lys-D-Ala-D-Ala)-diphospho-undecaprenol (R05629, EC 2.7.8.13). Catalysed by phospho-N-acetylmuramoyl-pentapeptide-transferase: ICDCCJ07001_399.
* MurAc(oyl-L-Ala-D-gamma-Glu-L-Lys-D-Ala-D-Ala)-diphospho-undecaprenol => Undecaprenyl-diphospho-N-acetylmuramoyl-(N-acetylglucosamine)-L-alanyl-gamma-D-glutamyl-L-lysyl-D-alanyl-D-alanine. MurAc(oyl-L-Ala-D-gamma-Glu-L-Lys-D-Ala-D-Ala)-diphospho-undecaprenol + UDP-N-acetyl-alpha-D-glucosamine <=> Undecaprenyl-diphospho-N-acetylmuramoyl-(N-acetylglucosamine)-L-alanyl-gamma-D-glutamyl-L-lysyl-D-alanyl-D-alanine + UDP (R05662, EC 2.4.1.227). Catalysed by UDP-N-acetylglucosamine--N-acetylmuramyl-(pentapeptide) pyrophosphoryl-undecaprenol N-acetylglucosamine transferase: ICDCCJ07001_1001.
* UDP-N-acetylmuramoyl-L-alanyl-gamma-D-glutamyl-meso-2,6-diaminopimelate + D-Alanyl-D-alanine => UDP-N-acetylmuramoyl-L-alanyl-D-glutamyl-6-carboxy-L-lysyl-D-alanyl-D-alanine. ATP + UDP-N-acetylmuramoyl-L-alanyl-gamma-D-glutamyl-meso-2,6-diaminopimelate + D-Alanyl-D-alanine <=> ADP + Orthophosphate + UDP-N-acetylmuramoyl-L-alanyl-D-glutamyl-6-carboxy-L-lysyl-D-alanyl-D-alanine (R04617, EC 6.3.2.10). Catalysed by UDP-N-acetylmuramoyl-tripeptide--D-alanyl-D-alanine ligase: ICDCCJ07001_768.
* UDP-N-acetylmuramoyl-L-alanyl-D-glutamyl-6-carboxy-L-lysyl-D-alanyl-D-alanine + di-trans,poly-cis-Undecaprenyl phosphate => Undecaprenyl-diphospho-N-acetylmuramoyl-L-alanyl-D-glutamyl-meso-2,6-diaminopimeloyl-D-alanyl-D-alanine. UDP-N-acetylmuramoyl-L-alanyl-D-glutamyl-6-carboxy-L-lysyl-D-alanyl-D-alanine + di-trans,poly-cis-Undecaprenyl phosphate <=> UMP + Undecaprenyl-diphospho-N-acetylmuramoyl-L-alanyl-D-glutamyl-meso-2,6-diaminopimeloyl-D-alanyl-D-alanine (R05630, EC 2.7.8.13). Catalysed by phospho-N-acetylmuramoyl-pentapeptide-transferase: ICDCCJ07001_399.
* Undecaprenyl-diphospho-N-acetylmuramoyl-L-alanyl-D-glutamyl-meso-2,6-diaminopimeloyl-D-alanyl-D-alanine => Undecaprenyl-diphospho-N-acetylmuramoyl-(N-acetylglucosamine)-L-alanyl-D-glutamyl-meso-2,6-diaminopimeloyl-D-alanyl-D-alanine. Undecaprenyl-diphospho-N-acetylmuramoyl-L-alanyl-D-glutamyl-meso-2,6-diaminopimeloyl-D-alanyl-D-alanine + UDP-N-acetyl-alpha-D-glucosamine <=> Undecaprenyl-diphospho-N-acetylmuramoyl-(N-acetylglucosamine)-L-alanyl-D-glutamyl-meso-2,6-diaminopimeloyl-D-alanyl-D-alanine + UDP (R05032, EC 2.4.1.227). Catalysed by UDP-N-acetylglucosamine--N-acetylmuramyl-(pentapeptide) pyrophosphoryl-undecaprenol N-acetylglucosamine transferase: ICDCCJ07001_1001.
* UDP-N-acetyl-3-(1-carboxyvinyl)-D-glucosamine => UDP-N-acetylmuramate. UDP-N-acetylmuramate + NADP+ <=> UDP-N-acetyl-3-(1-carboxyvinyl)-D-glucosamine + NADPH + H+ (R03192, EC 1.3.1.98). Catalysed by UDP-N-acetylmuramate dehydrogenase: ICDCCJ07001_1587.
* trans,trans-Farnesyl diphosphate => di-trans,poly-cis-Undecaprenyl diphosphate. trans,trans-Farnesyl diphosphate + 8 Isopentenyl diphosphate <=> di-trans,poly-cis-Undecaprenyl diphosphate + 8 Diphosphate (R06447, EC 2.5.1.31). Catalysed by undecaprenyl diphosphate synthase: ICDCCJ07001_793.
* di-trans,poly-cis-Undecaprenyl diphosphate => di-trans,poly-cis-Undecaprenyl phosphate. di-trans,poly-cis-Undecaprenyl diphosphate + H2O <=> di-trans,poly-cis-Undecaprenyl phosphate + Orthophosphate (R05627, EC 3.6.1.27). Catalysed by undecaprenyl-diphosphatase: ICDCCJ07001_199.

## Other genes on the map
* ICDCCJ07001_459: penicillin-binding protein 1A [K05366; EC 2.4.99.28, 3.4.16.4]
* ICDCCJ07001_598: penicillin-binding protein 2 [K05515; EC 3.4.16.4]
* ICDCCJ07001_472: cell division protein [K03587; EC 3.4.16.4]

## Compounds on the reference map, across all species
UDP-N-acetyl-alpha-D-glucosamine; D-Alanine; trans,trans-Farnesyl diphosphate; UDP-N-acetylmuramoyl-L-alanyl-D-glutamate; D-Alanyl-D-alanine; UDP-N-acetylmuramate; UDP-N-acetylmuramoyl-L-alanine; di-trans,poly-cis-Undecaprenyl diphosphate; UDP-N-acetyl-3-(1-carboxyvinyl)-D-glucosamine; UDPMurNAc(oyl-L-Ala-D-gamma-Glu-L-Lys-D-Ala-D-Ala); MurAc(oyl-L-Ala-D-gamma-Glu-L-Lys-D-Ala-D-Ala)-diphospho-undecaprenol; UDP-N-acetylmuramoyl-L-alanyl-gamma-D-glutamyl-meso-2,6-diaminopimelate; UDP-N-acetylmuramoyl-L-alanyl-D-glutamyl-6-carboxy-L-lysyl-D-alanyl-D-alanine; UDP-N-acetylmuramoyl-L-alanyl-gamma-D-glutamyl-L-lysine; Undecaprenyl-diphospho-N-acetylmuramoyl-(N-acetylglucosamine)-L-alanyl-gamma-D-glutamyl-L-lysyl-D-alanyl-D-alanine; Undecaprenyl-diphospho-N-acetylmuramoyl-(N-acetylglucosamine)-L-alanyl-D-isoglutaminyl-L-lysyl-D-alanyl-D-alanine; Undecaprenyl-diphospho-N-acetylmuramoyl-(N-acetylglucosamine)-L-alanyl-D-isoglutaminyl-L-lysyl-(glycyl)5-D-alanyl-D-alanine; Crosslinked peptidoglycan; Undecaprenyl-diphospho-N-acetylmuramoyl-L-alanyl-D-glutamyl-meso-2,6-diaminopimeloyl-D-alanyl-D-alanine; Undecaprenyl-diphospho-N-acetylmuramoyl-(N-acetylglucosamine)-L-alanyl-D-glutamyl-meso-2,6-diaminopimeloyl-D-alanyl-D-alanine; Undecaprenyl-diphospho-N-acetylmuramoyl-(N-acetylglucosamine)-L-alanyl-D-isoglutaminyl-L-lysyl-(glycyl)-D-alanyl-D-alanine; Undecaprenyl-diphospho-N-acetylmuramoyl-(N-acetylglucosamine)-L-alanyl-D-isoglutaminyl-L-lysyl-(glycyl)3-D-alanyl-D-alanine; Undecaprenyl-diphospho-N-acetylmuramoyl-(N-acetylglucosamine)-L-alanyl-gamma-D-glutamyl-L-lysyl-(L-alanyl-L-alanyl)-D-alanyl-D-alanine; Undecaprenyl-diphospho-N-acetylmuramoyl-(N-acetylglucosamine)-L-alanyl-gamma-D-glutamyl-L-lysyl-(L-alanyl)-D-alanyl-D-alanine; di-trans,poly-cis-Undecaprenyl phosphate; di-trans,poly-cis-Undecaprenol; UDP-N-acetyl-alpha-D-muramoyl-L-alanyl-L-glutamate

## Related pathways
* D-Amino acid metabolism; Amino sugar and nucleotide sugar metabolism; Terpenoid backbone biosynthesis
